Thiamine metabolism in Pseudomonas aeruginosa PAO1
Subsystem of Model Exported from COBRA Toolbox (medeirosfilho1/Integration-paeruginosa), a genome-scale metabolic model of Pseudomonas aeruginosa PAO1. It holds 3 reactions and 2 genes.
The model file names no subsystems; reactions are grouped by the subsystem or pathway that their identifiers have in BiGG, VMH, KEGG or MetaCyc, so a group may be only a fragment of its pathway.

- 5-amino-1-(5-phospho-D-ribosyl)imidazole + H2O -> 4-Amino-5-hydroxymethyl-2-methylpyrimidine + Glycolaldehyde + 0.5 O2 + Phosphate in the cytoplasm. 4 amino 5 hydroxymethyl 2 methylpyrimidine synthetase, encoded by thiC.
- ATP C10H12N5O13P3 + Thiamin -> ADP C10H12N5O10P2 + H+ + Thiamin monophosphate in the cytoplasm. TMKr_f, encoded by rbsK.
- ADP C10H12N5O10P2 + H+ + Thiamin monophosphate -> ATP C10H12N5O13P3 + Thiamin in the cytoplasm. TMKr_b, encoded by rbsK.

Genes: thiC, rbsK